D-xylose degradation V in an organism or community that the file does not name
Subsystem of SGB_006 (petemeng/metagenomics-best-practices), a genome-scale metabolic model of an organism or community that the file does not name. It holds 4 reactions and 9 genes.

- H2O + NADP + 2,5-Dioxopentanoate ⇌ 2 H+ + NADPH + 2-Oxoglutarate in the cytosol. 2,5-dioxopentanoate:NADP+ 5-oxidoreductase (EC 1.2.1.3), encoded by SGB_006__k141_11288_1 or SGB_006__k141_14579_1 or SGB_006__k141_28413_9 or SGB_006__k141_37182_3 or SGB_006__k141_39141_5 or SGB_006__k141_42288_2 or SGB_006__k141_51712_3.
- NAD + Xylose ⇌ H+ + NADH + D-Xylonolactone in the cytosol. D-xylose:NAD+ 1-oxidoreductase (EC 1.1.1.175), encoded by SGB_006__k141_46471_2.
- NAD + alpha-D-Xylose ⇌ H+ + NADH + D-Xylonolactone in the cytosol. D-xylose:NAD+ 1-oxidoreductase (EC 1.1.1.175), encoded by SGB_006__k141_46471_2.
- D-Xylonate → H2O + 2-Dehydro-3-deoxy-D-xylonate in the cytosol. D-Xylonate hydro-lyase (EC 4.2.1.82), encoded by SGB_006__k141_46471_1.

Genes: SGB_006__k141_11288_1, SGB_006__k141_14579_1, SGB_006__k141_28413_9, SGB_006__k141_37182_3, SGB_006__k141_39141_5, SGB_006__k141_42288_2, SGB_006__k141_51712_3, SGB_006__k141_46471_2, SGB_006__k141_46471_1